One subsystem of GCF_964243965.1 (pascalaldo/bigg_models_data), a genome-scale metabolic model of an organism or community that the file does not name: 8 reactions and 4 genes.
The model file names no subsystems; reactions are grouped by the subsystem or pathway that their identifiers have in BiGG, VMH, KEGG or MetaCyc, so a group may be only a fragment of its pathway.

1. DGTP:pyruvate 2-O-phosphotransferase, cytosol, EC 2.7.1.40
   DGDP + H+ + Phosphoenolpyruvate => DGTP + Pyruvate  (cytosol)
   Genes: CLOINNGCF_964243965_05865
   Rhea 30791, 30792; KEGG R01858; MetaNetX MNXR95613

2. ANTDR
   ATP + Reduced FMN => DATP + FMN C17H19N4O9P + H2O  (cytosol)
   Genes: CLOINNGCF_964243965_11445

3. ATAH_1
   Allantoate + H2O <=> (-)-Ureidoglycolate + Urea  (cytosol)

4. GDPDPKE
   ATP + GTP + 6 H+ => AMP + PppGpp  (cytosol)
   Genes: CLOINNGCF_964243965_03340

5. PPGPPDPE
   H2O + PppGpp => GTP + 7 H+ + Diphosphate  (cytosol)
   Genes: CLOINNGCF_964243965_03340

6. Nucleoside diphosphate kinase  ATPIDP, EC 2.7.4.6
   ATP + IDP <=> ADP + ITP  (cytosol)
   Genes: CLOINNGCF_964243965_10735
   Rhea 30347, 30348; KEGG R00722; MetaNetX MNXR101941

7. RNTR2_2
   Reduced FMN + GTP => DGTP + FMN C17H19N4O9P + H2O  (cytosol)
   Genes: CLOINNGCF_964243965_11445

8. DATP:pyruvate O2-phosphotransferase Purine metabolism EC:2.7.1.40
   DADP + H+ + Phosphoenolpyruvate => DATP + Pyruvate  (cytosol)
   Genes: CLOINNGCF_964243965_05865
   Rhea 30727, 30728; KEGG R01138; MetaNetX MNXR97145

Subsystem: Purine metabolism